yeast_5_01_model_xml_with_groups (cnapy-org/metabolic-pathway-maps): Reactions with no subsystem (part 2 of 6)
Organism: Saccharomyces cerevisiae S288C
1335 reactions and 659 genes.

reaction | equation | compartment | EC | gene rule | PMID
6-phosphogluconolactonase | H2O + 6-O-phosphono-D-glucono-1,5-lactone -> 6-phospho-D-gluconate + H+ | cytoplasm | - | SOL4 [YGR248W] or SOL3 [YHR163W] | -
L-serine dehydrogenase | NADP(+) + L-serine <-> H+ + L-alpha-formylglycine + NADPH | cytoplasm | - | ORA1 [YMR226C] | -
methylenetetrahydrofolate dehydrogenase (NADP) | NADP(+) + 5,10-methylenetetrahydrofolate(2-) <-> NADPH + 5,10-methenyl-THF | cytoplasm | - | ADE3 [YGR204W] | -
D-arabinose 1-dehydrogenase (NADP) | D-arabinose + NADP(+) -> NADPH + H+ + D-arabinono-1,4-lactone | cytoplasm | - | ARA1 [YBR149W] | -
D-arabinono-1,4-lactone oxidase | oxygen + D-arabinono-1,4-lactone <-> hydrogen peroxide + dehydro-D-arabinono-1,4-lactone | cytoplasm | - | ALO1 [YML086C] | -
glutamate-5-semialdehyde dehydrogenase | NADPH + H+ + L-gamma-glutamyl phosphate -> phosphate + NADP(+) + L-glutamic 5-semialdehyde | cytoplasm | - | PRO2 [YOR323C] | -
gamma-glutamylcysteine synthetase | L-cysteine + L-glutamate + ATP -> ADP + L-gamma-glutamyl-L-cysteine + H+ + phosphate | cytoplasm | - | GSH1 [YJL101C] | -
glutathione synthetase | L-gamma-glutamyl-L-cysteine + L-glycine + ATP -> ADP + glutathione + H+ + phosphate | cytoplasm | - | GSH2 [YOL049W] | -
glutathione peridoxase | hydrogen peroxide + 2 glutathione <-> glutathione disulfide + 2 H2O | cytoplasm | - | GPX2 [YBR244W] or GRX1 [YCL035C] or GRX2 [YDR513W] or HYR1 [YIR037W] or GPX1 [YKL026C] | -
glutathione oxidoreductase | glutathione disulfide + NADPH + H+ -> NADP(+) + 2 glutathione | cytoplasm | - | (GRX1 [YCL035C] and GLR1 [YPL091W]) or (GRX3 [YDR098C] and GLR1 [YPL091W]) or (GRX2 [YDR513W] and GLR1 [YPL091W]) or (GRX4 [YER174C] and GLR1 [YPL091W]) | -
S-formylglutathione hydralase | S-formylglutathione + H2O <-> glutathione + H+ + formate | cytoplasm | - | YJL068C | -
formate dehydrogenase | NAD + formate -> carbon dioxide + NADH | cytoplasm | - | FDH1 [YOR388C] | -
glycinamide ribonucleotide transformylase | 5-phospho-ribosyl-glycineamide + formate + ATP -> ADP + phosphate + 5'-phosphoribosyl-N-formylglycineamide | cytoplasm | - | ADE2 [YOR128C] | -
lactoylglutathione lyase | methylglyoxal + glutathione -> (R)-S-lactoylglutathione | cytoplasm | - | GLO1 [YML004C] | -
hydroxyacylglutathione hydrolase | H2O + (R)-S-lactoylglutathione -> glutathione + H+ + (R)-lactate | cytoplasm | - | GLO2 [YDR272W] | -
formaldehyde dehydrogenase | glutathione + formaldehyde + NAD <-> NADH + S-formylglutathione + H+ | cytoplasm | - | SFA1 [YDL168W] | -
g-glutamyltransferase | L-alanine + glutathione -> L-cysteinylglycine + L-gamma-glutamyl-L-alanine | cytoplasm | - | ECM38 [YLR299W] | -
leucine transaminase | 2-oxoglutarate + L-leucine <-> 4-methyl-2-oxopentanoate + L-glutamate | cytoplasm | - | BAT2 [YJR148W] | -
4-methyl-2-oxopentanoate decarboxylase | 4-methyl-2-oxopentanoate + H+ -> carbon dioxide + 3-methylbutanal | cytoplasm | - | THI3 [YDL080C] or ARO10 [YDR380W] | -
aldehyde dehydrogenase (isoamyl alcohol, NAD) | H+ + NADH + 3-methylbutanal -> isoamylol + NAD | cytoplasm | - | ADH5 [YBR145W] or SFA1 [YDL168W] or ADH4 [YGL256W] or ADH2 [YMR303C] or ADH1 [YOL086C] | -
alcohol acetyltransferase (isoamyl alcohol) | isoamylol + acetyl-CoA -> isoamyl acetate + coenzyme A | cytoplasm | - | ATF2 [YGR177C] or ATF1 [YOR377W] | -
isoamyl acetate-hydrolyzing esterase | H2O + isoamyl acetate -> H+ + isoamylol + acetate | cytoplasm | - | IAH1 [YOR126C] | -
aldehyde dehydrogenase (isoamyl alcohol, NADP) | NADPH + H+ + 3-methylbutanal -> isoamylol + NADP(+) | cytoplasm | - | ADH7 [YCR105W] or ADH6 [YMR318C] | -
glutamate dehydrogenase (NADP) | 2-oxoglutarate + NADPH + ammonium + H+ -> NADP(+) + H2O + L-glutamate | cytoplasm | - | GDH3 [YAL062W] or GDH1 [YOR375C] | -
aspartate transaminase | 2-oxoglutarate + L-aspartate -> L-glutamate + oxaloacetate(2-) | cytoplasm | - | AAT2 [YLR027C] | -
L-erythro-4-hydroxyglutamate:2-oxoglutarate aminotransferase | 2-oxoglutarate + erythro-4-hydroxy-L-glutamic acid -> 4-hydroxy-2-oxoglutarate(2-) + L-glutamate | cytoplasm | - | AAT2 [YLR027C] | -
phosphoserine phosphatase (L-serine) | H2O + 3-phospho-serine -> phosphate + L-serine | cytoplasm | - | SER2 [YGR208W] | -
tryptophan synthase (indoleglycerol phosphate) | 1-C-(indol-3-yl)glycerol 3-phosphate + L-serine -> H2O + L-tryptophan + glyceraldehyde 3-phosphate | cytoplasm | - | TRP5 [YGL026C] | -
fructose-bisphosphate aldolase | D-fructose 1,6-bisphosphate <-> dihydroxyacetone phosphate + glyceraldehyde 3-phosphate | cytoplasm | - | FBA1 [YKL060C] | -
methylglyoxal synthase | dihydroxyacetone phosphate -> methylglyoxal + phosphate | cytoplasm | - | - | -
L-lactaldehyde:NADP+ 1-oxidoreductase | methylglyoxal + NADPH + H+ -> NADP(+) + (S)-lactaldehyde | cytoplasm | - | GRE3 [YHR104W] or GRE2 [YOL151W] | -
lactaldehyde dehydrogenase | (S)-lactaldehyde + H2O + NAD -> NADH + (S)-lactate + 2 H+ | cytoplasm | - | - | -
sedoheptulose 1,7-bisphosphate D-glyceraldehyde-3-phosphate-lyase | sedoheptulose 1,7-bisphosphate <-> dihydroxyacetone phosphate + D-erythrose 4-phosphate(2-) | cytoplasm | - | FBA1 [YKL060C] | -
3-deoxy-D-arabino-heptulosonate 7-phosphate synthetase | H2O + D-erythrose 4-phosphate(2-) + phosphoenolpyruvate -> phosphate + 7-phospho-2-dehydro-3-deoxy-D-arabino-heptonic acid | cytoplasm | - | ARO4 [YBR249C] or ARO3 [YDR035W] | -
3-dehydroquinate synthase | 7-phospho-2-dehydro-3-deoxy-D-arabino-heptonic acid -> phosphate + 3-dehydroquinate | cytoplasm | - | ARO1 [YDR127W] | -
3-dehydroquinate dehydratase | 3-dehydroquinate -> 3-dehydroshikimate + H2O | cytoplasm | - | ARO1 [YDR127W] | -
shikimate dehydrogenase | 3-dehydroshikimate + NADPH + H+ -> NADP(+) + shikimate | cytoplasm | - | ARO1 [YDR127W] | -
shikimate kinase | shikimate + ATP -> ADP + H+ + 3-phosphoshikimic acid | cytoplasm | - | ARO1 [YDR127W] | -
D-fructose 1-phosphate D-glyceraldehyde-3-phosphate-lyase | D-fructose 1-phosphate <-> dihydroxyacetone phosphate + D-glyceraldehyde | cytoplasm | - | FBA1 [YKL060C] | -
alcohol dehydrogenase (glycerol, NADP) | H+ + NADPH + D-glyceraldehyde -> NADP(+) + glycerol | cytoplasm | - | YPR1 [YDR368W] or GRE3 [YHR104W] | -
tryptophanyl-tRNA synthetase | tRNA(Trp), cytoplasmic + L-tryptophan + ATP -> Trp-tRNA(Trp) + AMP + diphosphate | cytoplasm | - | WRS1 [YOL097C] | -
L-tryptophan:oxygen 2,3-oxidoreductase (decyclizing) | oxygen + L-tryptophan -> N-formyl-L-kynurenine | cytoplasm | - | BNA2 [YJR078W] | -
N-formyl-L-kynurenine amidohydrolase | N-formyl-L-kynurenine + H2O -> H+ + L-kynurenine + formate | cytoplasm | - | BNA3 [YJL060W] | -
kynureninase | H2O + L-kynurenine -> L-alanine + H+ + anthranilate | cytoplasm | - | BNA5 [YLR231C] | -
anthranilate phosphoribosyltransferase | PRPP + anthranilate -> N-(5-phospho-beta-D-ribosyl)anthranilate + diphosphate | cytoplasm | - | TRP4 [YDR354W] | -
phosphoribosylanthranilate isomerase | N-(5-phospho-beta-D-ribosyl)anthranilate -> 1-(2-carboxyphenylamino)-1-deoxy-D-ribulose 5-phosphate | cytoplasm | - | TRP1 [YDR007W] | -
indole-3-glycerol-phosphate synthase | H+ + 1-(2-carboxyphenylamino)-1-deoxy-D-ribulose 5-phosphate -> carbon dioxide + H2O + 1-C-(indol-3-yl)glycerol 3-phosphate | cytoplasm | - | TRP3 [YKL211C] | -
alanyl-tRNA synthetase | tRNA(Ala), cytoplasmic + L-alanine + ATP -> Ala-tRNA(Ala) + AMP + diphosphate | cytoplasm | - | ALA1 [YOR335C] | -
alanine glyoxylate aminotransferase | L-alanine + glyoxylate -> L-glycine + pyruvate | cytoplasm | - | AGX1 [YFL030W] | -
thiazole phosphate synthesis (xylulose 5-phosphate) | L-glycine + H+ + O-acetyl-L-homoserine + D-xylulose 5-phosphate + L-cysteine -> ammonium + 3 H2O + acetate + gamma-aminobutyrate + carbon dioxide + 4-methyl-5-(2-phosphonooxyethyl)thiazole + pyruvate | cytoplasm | - | - | -
glycine hydroxymethyltransferase | THF + L-serine <-> L-glycine + H2O + 5,10-methylenetetrahydrofolate(2-) | cytoplasm | - | SHM2 [YLR058C] | -
thymidylate synthase | 5,10-methylenetetrahydrofolate(2-) + dUMP -> dihydrofolic acid + dTMP | cytoplasm | - | CDC21 [YOR074C] | -
5,10-methylenetetrahydrofolatereductase (NADPH) | NADPH + 2 H+ + 5,10-methylenetetrahydrofolate(2-) -> NADP(+) + 5-methyltetrahydrofolate(2-) | cytoplasm | - | MET13 [YGL125W] or MET12 [YPL023C] | -
methylenetetrahydrofolate dehydrogenase (NAD) | 5,10-methylenetetrahydrofolate(2-) + NAD -> 5,10-methenyl-THF + NADH | cytoplasm | - | MTD1 [YKR080W] | -
glycyl-tRNA synthetase | tRNA(Gly), cytoplasmic + L-glycine + ATP -> Gly-tRNA(Gly) + AMP + diphosphate | cytoplasm | - | GRS1 [YBR121C] or GRS2 [YPR081C] | -
8-amino-7-oxononanoate synthase | pimeloyl-CoA + L-alanine <-> carbon dioxide + 8-amino-7-oxononanoate + 4 H+ + coenzyme A | cytoplasm | - | - | -
adenosylmethionine-8-amino-7-oxononanoate transaminase | 8-amino-7-oxononanoate + S-adenosyl-L-methionine <-> 7,8-diaminononanoate + S-adenosyl-4-methylthio-2-oxobutanoate | cytoplasm | - | BIO3 [YNR058W] | -
dethiobiotin synthase | 7,8-diaminononanoate + carbon dioxide + ATP <-> ADP + phosphate + dethiobiotin + 3 H+ | cytoplasm | - | BIO4 [YNR057C] | -
biotin synthase | polysulphur + dethiobiotin <-> 2 H+ + biotin | cytoplasm | - | BIO2 [YGR286C] | -
biotin-[acetyl-CoA-carboxylase] ligase | H+ + ATP + biotin -> diphosphate + biotinyl-5'-AMP | cytoplasm | - | BPL1 [YDL141W] | -
kynurenine 3-monooxygenase | oxygen + NADPH + H+ + L-kynurenine -> NADP(+) + H2O + 3-hydroxy-L-kynurenine | cytoplasm | - | BNA4 [YBL098W] | -
3-hydroxy-L-kynurenine hydrolase | H2O + 3-hydroxy-L-kynurenine -> 3-hydroxyanthranilate + L-alanine | cytoplasm | - | BNA5 [YLR231C] | -
3-hydroxyanthranilate 3,4-dioxygenase | 3-hydroxyanthranilate + oxygen -> 2-amino-3-(3-oxoprop-1-enyl)but-2-enedioate + H+ | cytoplasm | - | BNA1 [YJR025C] | -
seryl-tRNA synthetase | tRNA(Ser), cytoplasmic + L-serine + ATP -> Ser-tRNA(Ser) + AMP + diphosphate | cytoplasm | - | SES1 [YDR023W] or DIA4 [YHR011W] | -
serine O-acetyltransferase | acetyl-CoA + L-serine -> O-acetyl-L-serine + coenzyme A | cytoplasm | - | - | -
cysteine synthase | O-acetyl-L-serine + hydrogen sulfide -> L-cysteine + H+ + acetate | cytoplasm | - | MCY1 [YGR012W] or MET17 [YLR303W] | -
cystathionine gamma-synthase | L-cysteine + O-acetyl-L-homoserine -> L-cystathionine + H+ + acetate | cytoplasm | - | STR2 [YJR130C] | -
L-serine deaminase | L-serine -> ammonium + pyruvate | cytoplasm | - | CHA1 [YCL064C] | -
phosphoglycerate mutase | 3-phosphoglycerate <-> 2-phospho-D-glyceric acid | cytoplasm | - | GPM1 [YKL152C] | -
diphosphoglyceromutase | 1,3-bisphospho-D-glycerate <-> H+ + 2,3-bisphospho-D-glyceric acid | cytoplasm | - | GPM1 [YKL152C] | -
hnRNP arginine N-methyltransferase | L-histidine + S-adenosyl-L-methionine -> H+ + N(pros)-methyl-L-histidine + S-adenosyl-L-homocysteine | cytoplasm | - | HMT1 [YBR034C] | -
trans-aconitate 3-methyltransferase | trans-aconitate(3-) + S-adenosyl-L-methionine -> (2E)-3-(methoxycarbonyl)pent-2-enedioic acid + S-adenosyl-L-homocysteine | cytoplasm | - | TMT1 [YER175C] | -
S-adenosyl-methionine delta-24-sterol-c-methyltransferase | zymosterol + S-adenosyl-L-methionine -> fecosterol + H+ + S-adenosyl-L-homocysteine | cytoplasm | - | ERG6 [YML008C] | -
C-8 sterol isomerase | fecosterol -> episterol | cytoplasm | - | ERG2 [YMR202W] | -
C-5 sterol desaturase | oxygen + NADPH + H+ + episterol -> ergosta-5,7,24(28)-trien-3beta-ol + NADP(+) + 2 H2O | cytoplasm | - | ERG3 [YLR056W] | -
C-22 sterol desaturase (NAD) | ergosta-5,7,24(28)-trien-3beta-ol + oxygen + NADH + H+ -> ergosta-5,7,22,24(28)-tetraen-3beta-ol + 2 H2O + NAD | cytoplasm | - | (CBR1 [YIL043C] and ERG5 [YMR015C] and CYB5 [YNL111C]) or (MCR1 [YKL150W] and ERG5 [YMR015C] and CYB5 [YNL111C]) | -
C-22 sterol desaturase (NADP) | ergosta-5,7,24(28)-trien-3beta-ol + oxygen + NADPH + H+ -> NADP(+) + ergosta-5,7,22,24(28)-tetraen-3beta-ol + 2 H2O | cytoplasm | - | NCP1 [YHR042W] and ERG5 [YMR015C] | -
nicotinamide N-methyltransferase | nicotinamide + S-adenosyl-L-methionine -> 1-methylnicotinamide + S-adenosyl-L-homocysteine | cytoplasm | - | NNT1 [YLR285W] | -
uroporphyrinogen methyltransferase | 2 S-adenosyl-L-methionine + uroporphyrinogen III -> precorrin-2 + H+ + 2 S-adenosyl-L-homocysteine | cytoplasm | - | MET1 [YKR069W] | -
3-isopropylmalate 3-methyltransferase | (2R,3S)-3-isopropylmalate + S-adenosyl-L-methionine -> 3-hydroxy-2-isopropyl-4-methoxy-4-oxobutanoate + S-adenosyl-L-homocysteine | cytoplasm | - | TMT1 [YER175C] | -
diphthine synthase | S-adenosyl-L-methionine + 2-(3-amino-3-carboxypropyl)-L-histidine -> 2-[3-carboxy-3-(methylammonio)propyl]-L-histidine + H+ + S-adenosyl-L-homocysteine | cytoplasm | - | DPH5 [YLR172C] | -
adenosylmethionine decarboxylase | S-adenosyl-L-methionine + H+ -> carbon dioxide + S-adenosylmethioninamine | cytoplasm | - | SPE2 [YOL052C] | -
spermine synthase | S-adenosylmethioninamine + spermidine -> 5'-S-methyl-5'-thioadenosine + H+ + spermine | cytoplasm | - | SPE4 [YLR146C] | -
5'-methylthioadenosine phosphorylase | 5'-S-methyl-5'-thioadenosine + phosphate -> S-methyl-5-thio-alpha-D-ribose 1-phosphate + adenine | cytoplasm | - | MEU1 [YLR017W] | -
5-methylthioribose-1-phosphate isomerase | S-methyl-5-thio-alpha-D-ribose 1-phosphate <-> S-methyl-5-thio-D-ribulose 1-phosphate | cytoplasm | - | - | -
5-methylthio-5-deoxy-D-ribulose 1-phosphate dehydratase | S-methyl-5-thio-D-ribulose 1-phosphate -> H2O + 5-(methylsulfanyl)-2,3-dioxopentyl phosphate | cytoplasm | - | - | -
2,3-diketo-5-methylthio-1-phosphopentane degradation reaction | 3 H2O + 5-(methylsulfanyl)-2,3-dioxopentyl phosphate -> phosphate + formate + 6 H+ + 4-methylthio-2-oxobutanoate | cytoplasm | - | UTR4 [YEL038W] and ADI1 [YMR009W] | -
poylamine oxidase | oxygen + H2O + spermine -> spermidine + hydrogen peroxide + 3-aminopropanal | cytoplasm | - | FMS1 [YMR020W] | -
aldehyde dehydrogenase (3-aminopropanal, NAD) | 3-aminopropanal + H2O + NAD -> beta-alanine + NADH + 2 H+ | cytoplasm | - | ALD3 [YMR169C] or ALD2 [YMR170C] | -
pantothenate synthase | beta-alanine + (R)-pantoate + ATP -> (R)-pantothenate + H+ + AMP + diphosphate | cytoplasm | - | PAN6 [YIL145C] | -
pantothenate kinase | (R)-pantothenate + ATP -> (R)-4'-phosphopantothenic acid + ADP + H+ | cytoplasm | - | CAB1 [YDR531W] | -
spermidine acetyltransferase | spermidine + acetyl-CoA -> coenzyme A + H+ + N(1)-acetylspermidine | cytoplasm | - | - | -
polyamine oxidase | oxygen + N(1)-acetylspermidine + H2O -> N-acetylputrescine + 3-aminopropanal + hydrogen peroxide | cytoplasm | - | FMS1 [YMR020W] | -
N-acetylputrescine: oxygen oxireductase (deaminating) | oxygen + N-acetylputrescine + H2O -> hydrogen peroxide + ammonium + 4-acetamidobutanal | cytoplasm | - | - | -
N4-acetylaminobutanal:NAD+ oxidoreductase | H2O + 4-acetamidobutanal + NAD -> NADH + 2 H+ + 4-acetamidobutanoate | cytoplasm | - | - | -
4-acetamidobutyrate deacetylase | H2O + 4-acetamidobutanoate -> gamma-aminobutyrate + acetate | cytoplasm | - | - | -
diamine transaminase | acetyl-CoA + spermine -> N(1)-acetylspermine + H+ + coenzyme A | cytoplasm | - | - | -
poylamine oxidase | oxygen + N(1)-acetylspermine + H2O -> N(1)-acetylspermidine + 3-aminopropanal + hydrogen peroxide | cytoplasm | - | FMS1 [YMR020W] | -
spermidine synthase | S-adenosylmethioninamine + putrescine -> 5'-S-methyl-5'-thioadenosine + spermidine + H+ | cytoplasm | - | SPE3 [YPR069C] | -
O-acetylhomoserine (thiol)-lyase | O-acetyl-L-homoserine + hydrogen sulfide -> L-homocysteine + H+ + acetate | cytoplasm | - | MET17 [YLR303W] | -
fatty acyl-CoA synthase (n-C8:0CoA), lumped reaction | 9 H+ + acetyl-CoA + 6 NADPH + 3 malonyl-CoA -> 3 H2O + 6 NADP(+) + 3 carbon dioxide + octanoyl-CoA + 3 coenzyme A | cytoplasm | - | ACB1 [YGR037C] and FAS1 [YKL182W] and ACC1 [YNR016C] and FAS2 [YPL231W] | -
fatty acyl-CoA synthase (n-C10:0CoA) | 3 H+ + 2 NADPH + malonyl-CoA + octanoyl-CoA -> decanoyl-CoA + H2O + 2 NADP(+) + carbon dioxide + coenzyme A | cytoplasm | - | ACB1 [YGR037C] and FAS1 [YKL182W] and ACC1 [YNR016C] and FAS2 [YPL231W] | -
fatty-acyl-CoA synthase (n-C12:0CoA) | 3 H+ + 2 NADPH + decanoyl-CoA + malonyl-CoA -> lauroyl-CoA + H2O + 2 NADP(+) + carbon dioxide + coenzyme A | cytoplasm | - | ACB1 [YGR037C] and FAS1 [YKL182W] and ACC1 [YNR016C] and FAS2 [YPL231W] | -
fatty-acyl-CoA synthase (n-C14:0CoA) | lauroyl-CoA + 3 H+ + 2 NADPH + malonyl-CoA -> H2O + myristoyl-CoA + 2 NADP(+) + carbon dioxide + coenzyme A | cytoplasm | - | ACB1 [YGR037C] and FAS1 [YKL182W] and ACC1 [YNR016C] and FAS2 [YPL231W] | -
fatty-acyl-CoA synthase (n-C16:0CoA) | 3 H+ + myristoyl-CoA + 2 NADPH + malonyl-CoA -> H2O + palmitoyl-CoA + 2 NADP(+) + carbon dioxide + coenzyme A | cytoplasm | - | ACB1 [YGR037C] and FAS1 [YKL182W] and ACC1 [YNR016C] and FAS2 [YPL231W] | -
palmitoylation of chs3p | palmitoyl-CoA <-> palmitoylated YBR023C | cytoplasm | - | PFA4 [YOL003C] | -
palmitoyl transferase for SNarE YDR468C | palmitoyl-CoA <-> palmitoylated YDR468C | cytoplasm | - | SWF1 [YDR126W] | -
palmitoyl-CoA desaturase (n-C16:0CoA -> n-C16:1CoA) | oxygen + NADPH + H+ + palmitoyl-CoA -> NADP(+) + hexadec-2-enoyl-CoA + 2 H2O | cytoplasm | - | OLE1 [YGL055W] | -
fatty-acid--CoA ligase (hexadecenoate) | ATP + coenzyme A + palmitoleate <-> hexadec-2-enoyl-CoA + AMP + diphosphate | cytoplasm | - | FAA3 [YIL009W] or FAA4 [YMR246W] or FAA1 [YOR317W] | -
palmitoyl transferase | palmitoyl-CoA <-> palmitoylated protein + coenzyme A | cytoplasm | - | AKR1 [YDR264C] | -
fatty-acyl-CoA synthase (n-C18:0CoA) | 3 H+ + palmitoyl-CoA + 2 NADPH + malonyl-CoA -> stearoyl-CoA + H2O + 2 NADP(+) + carbon dioxide + coenzyme A | cytoplasm | - | ACB1 [YGR037C] and FAS1 [YKL182W] and ACC1 [YNR016C] and FAS2 [YPL231W] | -
stearoyl-CoA desaturase (n-C18:0CoA -> n-C18:1CoA) | oxygen + NADPH + stearoyl-CoA + H+ -> NADP(+) + oleoyl-CoA + 2 H2O | cytoplasm | - | OLE1 [YGL055W] | -
Oleoyl-CoA desaturase (n-C18:1CoA -> n-C18:2CoA) | oxygen + NADPH + oleoyl-CoA + H+ -> NADP(+) + 2 H2O + octadec-9-ynoyl-CoA | cytoplasm | - | - | -
fatty-acid--CoA ligase (octadecynoate) | linoleic acid + ATP + coenzyme A <-> AMP + diphosphate + octadec-9-ynoyl-CoA | cytoplasm | - | FAA3 [YIL009W] or FAA4 [YMR246W] or FAA1 [YOR317W] | -
fatty-acid--CoA ligase (octadecenoate) | oleate + ATP + coenzyme A <-> oleoyl-CoA + AMP + diphosphate | cytoplasm | - | FAA3 [YIL009W] or FAA4 [YMR246W] or FAA1 [YOR317W] | -
fatty-acid--CoA ligase (octadecanoate) | stearate + ATP + coenzyme A <-> stearoyl-CoA + AMP + diphosphate | cytoplasm | - | FAA3 [YIL009W] or FAA4 [YMR246W] or FAA1 [YOR317W] | -
palmitoyl transferase for SNarE YAL014C | palmitoyl-CoA <-> palmitoylated YAL014C | cytoplasm | - | SWF1 [YDR126W] | -
palmitoyl transferase for SNarE YAL030W | palmitoyl-CoA <-> palmitoylated YAL030W | cytoplasm | - | SWF1 [YDR126W] | -
myristicoyl-CoA desaturase (n-C14:0CoA -> n-C14:1CoA) | oxygen + NADPH + H+ + myristoyl-CoA -> NADP(+) + 2 H2O + tetradecenoyl-CoA | cytoplasm | - | - | -
fatty-acid--CoA ligase (tetradecenoate) | myristoleate + ATP + coenzyme A <-> AMP + diphosphate + tetradecenoyl-CoA | cytoplasm | - | FAA3 [YIL009W] or FAA4 [YMR246W] or FAA1 [YOR317W] | -
glycylpeptide N-tetradecanoyltransferase | glycylpeptide + myristoyl-CoA -> N-tetradecanoylglycylpeptide + H+ + coenzyme A | cytoplasm | - | NMT1 [YLR195C] | -
fatty-acid--CoA ligase (tetradecanoate) | ATP + coenzyme A + myristate <-> myristoyl-CoA + AMP + diphosphate | cytoplasm | - | FAA3 [YIL009W] or FAA4 [YMR246W] or FAA1 [YOR317W] | -
NatC acetylation | acetyl-CoA <-> acetylated protein with terminal(Met-Ile) + coenzyme A | cytoplasm | - | - | -
NatC acetylation | acetyl-CoA <-> acetylated protein with terminal(Met-Glu) + coenzyme A | cytoplasm | - | - | -
carnitine O-acetyltransferase | acetyl-CoA + (R)-carnitine -> O-acetylcarnitine + coenzyme A | cytoplasm | - | YAT1 [YAR035W] or YAT2 [YER024W] | -
fatty acid synthase (n-C8:0), lumped reaction | 8 H+ + acetyl-CoA + 6 NADPH + 3 malonyl-CoA -> 2 H2O + octanoate + 6 NADP(+) + 3 carbon dioxide + 4 coenzyme A | cytoplasm | - | ACB1 [YGR037C] and FAS1 [YKL182W] and ACC1 [YNR016C] and FAS2 [YPL231W] | -
fatty acid synthase (n-C10:0) | 3 H+ + octanoate + 2 NADPH + malonyl-CoA -> H2O + 2 NADP(+) + decanoate + carbon dioxide + coenzyme A | cytoplasm | - | ACB1 [YGR037C] and FAS1 [YKL182W] and ACC1 [YNR016C] and FAS2 [YPL231W] | -
fatty acid synthase (n-C12:0) | 3 H+ + decanoate + 2 NADPH + malonyl-CoA -> laurate + H2O + 2 NADP(+) + carbon dioxide + coenzyme A | cytoplasm | - | ACB1 [YGR037C] and FAS1 [YKL182W] and ACC1 [YNR016C] and FAS2 [YPL231W] | -
fatty acid synthase (n-C14:0) | laurate + 3 H+ + 2 NADPH + malonyl-CoA -> H2O + myristate + 2 NADP(+) + carbon dioxide + coenzyme A | cytoplasm | - | ACB1 [YGR037C] and FAS1 [YKL182W] and ACC1 [YNR016C] and FAS2 [YPL231W] | -
fatty acid synthase (n-C16:0) | 3 H+ + myristate + 2 NADPH + malonyl-CoA -> palmitate + H2O + 2 NADP(+) + carbon dioxide + coenzyme A | cytoplasm | - | ACB1 [YGR037C] and FAS1 [YKL182W] and ACC1 [YNR016C] and FAS2 [YPL231W] | -
fatty acid synthase (n-C18:1) | oxygen + palmitate + 4 H+ + 3 NADPH + malonyl-CoA -> 3 H2O + 3 NADP(+) + oleate + carbon dioxide + coenzyme A | cytoplasm | - | ELO1 [YJL196C] | -
fatty-acyl-ACP hydrolase | H2O + cis-vaccenoyl-ACP <-> oleate + H+ | cytoplasm | - | FAS1 [YKL182W] and FAS2 [YPL231W] | -
fatty acid synthase (n-C18:0) | palmitate + 3 H+ + 2 NADPH + malonyl-CoA -> H2O + 2 NADP(+) + stearate + carbon dioxide + coenzyme A | cytoplasm | - | ACB1 [YGR037C] and FAS1 [YKL182W] and ACC1 [YNR016C] and FAS2 [YPL231W] | -
fatty acid synthase (n-C24:0), lumped reaction | 9 H+ + 6 NADPH + stearate + 3 malonyl-CoA -> lignoceric acid + 3 H2O + 6 NADP(+) + 3 carbon dioxide + 3 coenzyme A | cytoplasm | - | ELO2 [YCR034W] and TSC13 [YDL015C] and ELO3 [YLR372W] | -
fatty acid synthase (n-C26:0) | lignoceric acid + 3 H+ + 2 NADPH + malonyl-CoA -> H2O + cerotate + 2 NADP(+) + carbon dioxide + coenzyme A | cytoplasm | - | ELO2 [YCR034W] and TSC13 [YDL015C] and ELO3 [YLR372W] | -
fatty-acyl-ACP hydrolase | stearoyl-ACP + H2O <-> H+ + stearate | cytoplasm | - | FAS1 [YKL182W] and FAS2 [YPL231W] | -
fatty-acyl-ACP hydrolase | H2O + palmitoyl-ACP <-> H+ + palmitate | cytoplasm | - | FAS1 [YKL182W] and FAS2 [YPL231W] | -
fatty-acid--CoA ligase (hexadecanoate) | palmitate + ATP + coenzyme A -> palmitoyl-CoA + AMP + diphosphate | cytoplasm | - | FAA3 [YIL009W] or FAA4 [YMR246W] or FAA1 [YOR317W] | -
fatty acid synthase (n-C16:1) | oxygen + 4 H+ + myristate + 3 NADPH + malonyl-CoA -> 3 H2O + palmitoleate + 3 NADP(+) + carbon dioxide + coenzyme A | cytoplasm | - | ELO1 [YJL196C] | -
fatty-acyl-ACP hydrolase | H2O + cis-palmitoleoyl-ACP <-> H+ + palmitoleate | cytoplasm | - | FAS1 [YKL182W] and FAS2 [YPL231W] | -
fatty-acyl-ACP hydrolase | H2O + myristoyl-ACP <-> H+ + myristate | cytoplasm | - | FAS1 [YKL182W] and FAS2 [YPL231W] | -
fatty acid synthase (n-C14:1) | oxygen + laurate + 4 H+ + 3 NADPH + malonyl-CoA -> 3 H2O + 3 NADP(+) + coenzyme A + carbon dioxide + myristoleate | cytoplasm | - | ELO1 [YJL196C] | -
fatty-acyl-ACP hydrolase | (Z)-tetradec-7-enoyl-ACP + H2O <-> myristoleate + H+ | cytoplasm | - | FAS1 [YKL182W] and FAS2 [YPL231W] | -
fatty-acyl-ACP hydrolase | lauroyl-ACP + H2O <-> H+ + laurate | cytoplasm | - | FAS1 [YKL182W] and FAS2 [YPL231W] | -
isa fatty acid | decanoate -> 0.385 fatty acid | cytoplasm | - | - | -
triacylglycerol lipase | fatty acid + diglyceride <-> triglyceride | cytoplasm | - | TGL2 [YDR058C] | -
isa fatty acid | octanoate -> 0.308 fatty acid | cytoplasm | - | - | -
acetyl-CoA C-acetyltransferase | 2 acetyl-CoA -> acetoacetyl-CoA + coenzyme A | cytoplasm | - | ERG10 [YPL028W] | -
acetyl-CoA carboxylase, reaction | bicarbonate + acetyl-CoA + ATP -> ADP + phosphate + malonyl-CoA + H+ | cytoplasm | - | ACC1 [YNR016C] | -
malonyl-CoA-ACP transacylase | malonyl-CoA <-> carboxyacetyl-ACP + coenzyme A | cytoplasm | - | FAS1 [YKL182W] and FAS2 [YPL231W] | -
acetyl-CoA ACP transacylase | acetyl-CoA <-> coenzyme A + acetyl-ACP | cytoplasm | - | FAS1 [YKL182W] and FAS2 [YPL231W] | -
NatC acetylation | acetyl-CoA <-> coenzyme A + acetylated protein with terminal(Met-Trp) | cytoplasm | - | - | -
NatC acetylation | acetyl-CoA <-> acetylated protein with terminal(Met-Leu) + coenzyme A | cytoplasm | - | - | -
2-isopropylmalate synthase | 3-methyl-2-oxobutanoate + H2O + acetyl-CoA -> H+ + coenzyme A + 2-isopropylmalate | cytoplasm | - | LEU4 [YNL104C] or LEU9 [YOR108W] | -
2-isopropylmalate hydratase | 2-isopropylmaleic acid + H2O <-> 2-isopropylmalate | cytoplasm | - | LEU1 [YGL009C] | -
aldehyde dehydrogenase (isobutyl alcohol, NAD) | isobutyraldehyde + H+ + NADH -> isobutanol + NAD | cytoplasm | - | ADH5 [YBR145W] or SFA1 [YDL168W] or ADH4 [YGL256W] or ADH2 [YMR303C] or ADH1 [YOL086C] | -
Imidazole-glycerol-3-phosphate synthase | L-glutamine + 5-[(5-phospho-1-deoxy-D-ribulos-1-ylamino)methylideneamino]-1-(5-phospho-D-ribosyl)imidazole-4-carboxamide -> D-erythro-1-(imidazol-4-yl)glycerol 3-phosphate + AICAR + L-glutamate + H+ | cytoplasm | - | HIS7 [YBR248C] | -
imidazoleglycerol-phosphate dehydratase | D-erythro-1-(imidazol-4-yl)glycerol 3-phosphate -> H2O + 3-(imidazol-4-yl)-2-oxopropyl dihydrogen phosphate | cytoplasm | - | HIS3 [YOR202W] | -
glutaminyl-tRNA synthetase | tRNA(Gln), cytoplasmic + L-glutamine + ATP -> Gln-tRNA(Gln) + AMP + diphosphate | cytoplasm | - | GLN4 [YOR168W] | -
glutaminase | L-glutamine + H2O -> L-glutamate + ammonium | cytoplasm | - | - | -
asparagine synthase (glutamine-hydrolysing) | L-aspartate + H2O + L-glutamine + ATP -> H+ + AMP + L-glutamate + diphosphate + L-asparagine | cytoplasm | - | ASN2 [YGR124W] or ASN1 [YPR145W] | -
L-asparaginase | H2O + L-asparagine -> L-aspartate + ammonium | cytoplasm | - | ASP1 [YDR321W] | -
Aspartyl-tRNA synthetase | tRNA(Asp), cytoplasmic + L-aspartate + ATP -> Asp-tRNA(Asp) + AMP + diphosphate | cytoplasm | - | DPS1 [YLL018C] | -
aspartate kinase | L-aspartate + ATP -> ADP + 4-phospho-L-aspartate | cytoplasm | - | HOM3 [YER052C] | -
aspartate-semialdehyde dehydrogenase | NADPH + 4-phospho-L-aspartate + H+ -> L-aspartate 4-semialdehyde + phosphate + NADP(+) | cytoplasm | - | HOM2 [YDR158W] | -
homoserine dehydrogenase (NADP) | L-aspartate 4-semialdehyde + NADPH + H+ -> NADP(+) + L-homoserine | cytoplasm | - | HOM6 [YJR139C] | -
homoserine kinase | L-homoserine + ATP -> ADP + O-phospho-L-homoserine + H+ | cytoplasm | - | THR1 [YHR025W] | -
threonine synthase | O-phospho-L-homoserine + H2O -> phosphate + L-threonine | cytoplasm | - | THR4 [YCR053W] | -
threonine aldolase | L-threonine -> acetaldehyde + L-glycine | cytoplasm | - | GLY1 [YEL046C] | -
threonyl-tRNA synthetase | tRNA(Thr), cytoplasmic + ATP + L-threonine -> AMP + diphosphate + Thr-tRNA(Thr) | cytoplasm | - | THS1 [YIL078W] | -
L-threonine deaminase | L-threonine -> 2-oxobutanoate + ammonium | cytoplasm | - | CHA1 [YCL064C] | -
homoserine dehydrogenase (NADH) | L-aspartate 4-semialdehyde + H+ + NADH -> L-homoserine + NAD | cytoplasm | - | HOM6 [YJR139C] | -
argininosuccinate synthase | L-citrulline + L-aspartate + ATP -> H+ + AMP + (N(omega)-L-arginino)succinic acid + diphosphate | cytoplasm | - | ARG1 [YOL058W] | -
argininosuccinate lyase | (N(omega)-L-arginino)succinic acid <-> fumarate + L-arginine | cytoplasm | - | ARG4 [YHR018C] | -
soluble fumarate reductase | fumarate + FADH2 -> succinate + FAD | cytoplasm | - | FRD1 [YEL047C] | -
fumarase, cytoplasmic | fumarate + H2O <-> (S)-malate | cytoplasm | - | FUM1 [YPL262W] | -
fumarate reductase FMN | fumarate + FMNH2 -> succinate + FMN | cytoplasm | - | FRD1 [YEL047C] | -
FMN reductase | H+ + NADPH + FMN -> NADP(+) + FMNH2 | cytoplasm | - | LOT6 [YLR011W] | -
FMN adenylyltransferase | H+ + FMN + ATP -> diphosphate + FAD | cytoplasm | - | FAD1 [YDL045C] | -
FMN reductase | H+ + FMN + NADH -> NAD + FMNH2 | cytoplasm | - | LOT6 [YLR011W] | -
arginyl-tRNA synthetase | tRNA(Arg), cytoplasmic + L-arginine + ATP -> AMP + diphosphate + Arg-tRNA(Arg) | cytoplasm | - | YDR341C | -
arginase | L-arginine + H2O -> ornithine + urea | cytoplasm | - | CAR1 [YPL111W] | -
ornithine carbamoyltransferase | carbamoyl phosphate + ornithine -> phosphate + L-citrulline + H+ | cytoplasm | - | ARG3 [YJL088W] | -
ornithine decarboxylase | H+ + ornithine -> carbon dioxide + putrescine | cytoplasm | - | SPE1 [YKL184W] | -
urea carboxylase | bicarbonate + urea + ATP -> ADP + phosphate + urea-1-carboxylic acid + H+ | cytoplasm | - | DUR12 [YBR208C] | -
allophanate hydrolase | urea-1-carboxylic acid + H2O + 3 H+ -> 2 ammonium + 2 carbon dioxide | cytoplasm | - | DUR12 [YBR208C] | -
allantoate amidinohydrolase | allantoate + H2O <-> ureidoglycolic acid + urea | cytoplasm | - | DAL2 [YIR029W] | -
ureidoglycolate hydrolase | ureidoglycolic acid + H2O + 2 H+ <-> glyoxylate + carbon dioxide + 2 ammonium | cytoplasm | - | DAL3 [YIR032C] | -
Asparaginyl-tRNA synthetase | tRNA(Asn), cytoplasmic + ATP + L-asparagine -> Asn-tRNA(Asn) + AMP + diphosphate | cytoplasm | - | DED81 [YHR019C] | -
anthranilate synthase | L-glutamine + chorismate(2-) -> L-glutamate + pyruvate + H+ + anthranilate | cytoplasm | - | TRP2 [YER090W] and TRP3 [YKL211C] | -
chorismate mutase | chorismate(2-) -> prephenate(2-) | cytoplasm | - | ARO7 [YPR060C] | -
prephenate dehydratase | prephenate(2-) + H+ -> carbon dioxide + H2O + keto-phenylpyruvate | cytoplasm | - | PHA2 [YNL316C] | -
prephenate dehydrogenase | prephenate(2-) + NAD -> 3-(4-hydroxyphenyl)pyruvate + carbon dioxide + NADH | cytoplasm | - | - | -
L-2-amino-3-oxobutanoate decarboxylation (spontaneous) | L-2-amino-3-oxobutanoate + H+ -> aminoacetone + carbon dioxide | cytoplasm | - | - | -
Aminoacetone:oxygen oxidoreductase(deaminating)(flavin-containing) | oxygen + aminoacetone + H2O -> methylglyoxal + ammonium + hydrogen peroxide | cytoplasm | - | - | -
phosphofructokinase (s7p) | ATP + sedoheptulose 7-phosphate -> ADP + H+ + sedoheptulose 1,7-bisphosphate | cytoplasm | - | PFK1 [YGR240C] and PFK2 [YMR205C] | -
aldehyde dehydrogenase (phenylacetaldehyde, NAD) | phenylacetaldehyde + H2O + NAD -> NADH + phenylacetic acid + 2 H+ | cytoplasm | - | ALD3 [YMR169C] or ALD2 [YMR170C] | -
lysyl-tRNA synthetase | tRNA(Lys), cytoplasmic + L-lysine + ATP -> Lys-tRNA(Lys) + AMP + diphosphate | cytoplasm | - | KRS1 [YDR037W] | -
histidinol-phosphatase | L-histidinol phosphate + H2O -> L-histidinol + phosphate | cytoplasm | - | HIS2 [YFR025C] | -
histidinol dehydrogenase | L-histidinol + H2O + 2 NAD -> L-histidine + 2 NADH + 3 H+ | cytoplasm | - | HIS4 [YCL030C] | -
Histidyl-tRNA synthetase | L-histidine + tRNA(His), cytoplasmic + ATP -> AMP + diphosphate + His-tRNA(His) | cytoplasm | - | HTS1 [YPR033C] | -
L-aminoadipate-semialdehyde dehydrogenase (NADH) | H+ + L-2-aminoadipate(2-) + NADH + ATP -> L-allysine + NAD + AMP + diphosphate | cytoplasm | - | LYS2 [YBR115C] and LYS5 [YGL154C] | -
L-aminoadipate-semialdehyde dehydrogenase (NADPH) | H+ + L-2-aminoadipate(2-) + NADPH + ATP -> L-allysine + NADP(+) + AMP + diphosphate | cytoplasm | - | LYS2 [YBR115C] and LYS5 [YGL154C] | -
tyrosyl-tRNA synthetase | tRNA(Tyr), cytoplasmic + ATP + L-tyrosine -> Tyr-tRNA(Tyr) + AMP + diphosphate | cytoplasm | - | TYS1 [YGR185C] | -
bicarbonate formation | carbon dioxide + H2O <-> H+ + bicarbonate | mitochondrion | - | - | -
acetyl-Coa carboxylase | bicarbonate + acetyl-CoA + ATP -> H+ + ADP + phosphate + malonyl-CoA | mitochondrion | - | HFA1 [YMR207C] | -
malonyl-CoA-ACP transacylase | malonyl-CoA -> carboxyacetyl-ACP + coenzyme A | mitochondrion | - | ETR1 [YBR026C] and CEM1 [YER061C] and HTD2 [YHR067W] and OAR1 [YKL055C] and ACP1 [YKL192C] and MCT1 [YOR221C] | -
fatty-acyl-ACP synthase (n-C18:0ACP) | 3 H+ + palmitoyl-ACP + 2 NADPH + carboxyacetyl-ACP -> carbon dioxide + H2O + stearoyl-ACP + 2 NADP(+) | mitochondrion | - | ETR1 [YBR026C] and CEM1 [YER061C] and HTD2 [YHR067W] and OAR1 [YKL055C] and ACP1 [YKL192C] and MCT1 [YOR221C] | -
NADP phosphatase | NADP(+) + H2O -> phosphate + NAD | mitochondrion | - | - | -
malic enzyme (NADP) | (S)-malate + NADP(+) -> pyruvate + NADPH + carbon dioxide | mitochondrion | - | MAE1 [YKL029C] | -
2-aceto-2-hydroxybutanoate synthase | 2-oxobutanoate + pyruvate + H+ -> (S)-2-acetyl-2-hydroxybutanoate + carbon dioxide | mitochondrion | - | ILV6 [YCL009C] and ILV2 [YMR108W] | -
ketol-acid reductoisomerase (2-aceto-2-hydroxybutanoate) | H+ + NADPH + (S)-2-acetyl-2-hydroxybutanoate -> (2R,3R)-2,3-dihydroxy-3-methylpentanoate + NADP(+) | mitochondrion | - | ILV5 [YLR355C] | -
dihydroxy-acid dehydratase (2,3-dihydroxy-3-methylpentanoate) | (2R,3R)-2,3-dihydroxy-3-methylpentanoate -> (S)-3-methyl-2-oxopentanoate + H2O | mitochondrion | - | ILV3 [YJR016C] | -
isoleucine transaminase | L-isoleucine + 2-oxoglutarate <-> L-glutamate + (S)-3-methyl-2-oxopentanoate | mitochondrion | - | BAT1 [YHR208W] | -
isa fatty acid | (S)-3-methyl-2-oxopentanoate -> 0.231 fatty acid | mitochondrion | - | - | -
lysophosphatidylcholine acyltransferase | 1-acylglycerophosphocholine + fatty acid <-> phosphatidylcholine + H2O | mitochondrion | - | TAZ1 [YPR140W] | -
valine transaminase, mitochondiral | 2-oxoglutarate + L-valine <-> 3-methyl-2-oxobutanoate + L-glutamate | mitochondrion | - | BAT1 [YHR208W] | -